Pyruvate metabolism in Propionibacterium avidum 44067
Subsystem of Path2Models BMID000000142322, a genome-scale metabolic model of Propionibacterium avidum 44067. It holds 26 reactions and 33 genes.
The model assigns no subsystems; reactions are grouped by the KEGG pathway of their KEGG reaction, so a group may be only a fragment of its pathway. Arrows are two-way because the pipeline did not curate directions.

1. Acetyl-CoA:carbon-dioxide ligase (ADP-forming) (MNXR358_i), EC 6.4.1.2
   H(+) + malonyl-CoA(5-) + ADP + phosphate <=> acetyl-CoA(4-) + ATP + bicarbonate  (intracellular)
   Genes: PALO_RS02345 [PALO_02370]
   KEGG R00742

2. Pyruvate:carbon-dioxide ligase (ADP-forming) (MNXR4112_i), EC 6.4.1.1
   pyruvate + ATP + bicarbonate <=> H(+) + oxaloacetate + ADP + phosphate  (intracellular)
   Genes: PALO_RS00940 [PALO_00960]
   KEGG R00344

3. (S)-malate:NAD+ oxidoreductase (MNXR3464_i), EC 1.1.1.299, 1.1.1.37, 1.1.1.38
   H(+) + NADH(2-) + oxaloacetate <=> NAD(+) + (S)-malate  (intracellular)
   Genes: PALO_RS02235 [PALO_02260]
   KEGG R00342

4. (S)-malate hydro-lyase (fumarate-forming) (MNXR2338_i), EC 4.2.1.2
   H2O + fumarate(2-) <=> (S)-malate  (intracellular)
   Genes: fumC [PALO_10845]
   KEGG R01082

5. (S)-malate:NAD+ oxidoreductase (decarboxylating) (MNXR3470_i), EC 1.1.1.38, 1.1.1.39, 1.1.1.40, 4.1.1.3
   NAD(+) + (S)-malate <=> NADH(2-) + CO(2) + pyruvate  (intracellular)
   Genes: PALO_RS06650 [PALO_06615] or PALO_RS09045 [PALO_09000]
   KEGG R00214

6. pyruvate:thiamin diphosphate acetaldehydetransferase (decarboxylating) (MNXR59103_i), EC 1.2.4.1, 2.2.1.6, 4.1.1.1
   H(+) + H(+) + pyruvate + Thiamine diphosphate <=> CO(2) + 2-Hydroxyethyl-ThPP  (intracellular)
   Genes: PALO_RS00595 [PALO_00605] or PALO_RS00600 [PALO_00610] or aceE [PALO_06100] or PALO_RS04235 [PALO_04205] or ilvN [PALO_04210] or PALO_RS00605 [PALO_00615] or PALO_RS02335 [PALO_02360] or lpdA [PALO_04850]
   KEGG R00014

7. R03270 (MNXR59470_i), EC 1.2.4.1
   H(+) + [Dihydrolipoyllysine-residue acetyltransferase] S-acetyldihydrolipoyllysine + Thiamine diphosphate <=> 2-Hydroxyethyl-ThPP + Enzyme N6-(lipoyl)lysine  (intracellular)
   Genes: PALO_RS00595 [PALO_00605] or PALO_RS00600 [PALO_00610] or aceE [PALO_06100] or PALO_RS00605 [PALO_00615] or PALO_RS02335 [PALO_02360] or lpdA [PALO_04850]
   KEGG R03270

8. enzyme N6-(dihydrolipoyl)lysine:NAD+ oxidoreductase (MNXR60456_i), EC 1.8.1.4
   H(+) + NADH(2-) + Enzyme N6-(lipoyl)lysine <=> dihydrolipoylprotein + NAD(+)  (intracellular)
   Genes: PALO_RS02335 [PALO_02360] or lpdA [PALO_04850] or PALO_RS01435 [PALO_01465] or PALO_RS01440 [PALO_01470] or PALO_RS04685 [PALO_04650] or sucB [PALO_07345] or PALO_RS00595 [PALO_00605] or PALO_RS00600 [PALO_00610] or PALO_RS00605 [PALO_00615] or aceE [PALO_06100]
   KEGG R07618

9. acetyl-CoA:enzyme N6-(dihydrolipoyl)lysine S-acetyltransferase (MNXR15075_i), EC 2.3.1.12
   dihydrolipoylprotein + acetyl-CoA(4-) <=> CoA + [Dihydrolipoyllysine-residue acetyltransferase] S-acetyldihydrolipoyllysine  (intracellular)
   Genes: PALO_RS00605 [PALO_00615] or PALO_RS00595 [PALO_00605] or PALO_RS00600 [PALO_00610] or PALO_RS02335 [PALO_02360] or lpdA [PALO_04850] or aceE [PALO_06100]
   KEGG R02569

10. (S)-Lactate:NAD+ oxidoreductase (MNXR3215_i), EC 1.1.1.27
   H(+) + NADH(2-) + pyruvate <=> (S)-lactate + NAD(+)  (intracellular)
   Genes: PALO_RS01195 [PALO_01220] or PALO_RS06655 [PALO_06620]
   KEGG R00703

11. (S)-Lactate:ferricytochrome-c 2-oxidoreductase (MNXR3190_i), EC 1.1.2.3
   2 H(+) + pyruvate + 2 ferrocytochrome c <=> (S)-lactate + 2 ferricytochrome c  (intracellular)
   Genes: PALO_RS01195 [PALO_01220] or PALO_RS06655 [PALO_06620]
   KEGG R00196

12. (S)-Lactate:oxaloacetate oxidoreductase (MNXR6946_i), EC 1.1.99.7
   pyruvate + (S)-malate <=> (S)-lactate + oxaloacetate  (intracellular)
   Genes: PALO_RS01195 [PALO_01220] or PALO_RS06655 [PALO_06620]
   KEGG R01447

13. oxaloacetate carboxy-lyase (pyruvate-forming) (MNXR3932_i), EC 1.1.1.38, 1.1.1.40, 4.1.1.-, 4.1.1.3
   H(+) + oxaloacetate <=> CO(2) + pyruvate  (intracellular)
   Genes: PALO_RS00940 [PALO_00960]
   KEGG R00217, R00219

14. pyruvate:ubiquinone oxidoreductase (MNXR35807_i), EC 1.2.5.1
   H2O + pyruvate + Ubiquinone <=> CO(2) + acetate + Ubiquinol  (intracellular)
   Genes: PALO_RS03610 [PALO_03585]
   KEGG R03145

15. ATP:acetate adenylyltransferase (MNXR56306_i), EC 6.2.1.1
   H(+) + acetate + ATP <=> diphosphate(3-) + acetyl AMP  (intracellular)
   Genes: acs [PALO_06515]
   KEGG R00316

16. acetyl adenylate:CoA acetyltransferase (MNXR56276_i), EC 6.2.1.1
   H(+) + AMP + acetyl-CoA(4-) <=> CoA + acetyl AMP  (intracellular)
   Genes: acs [PALO_06515]
   KEGG R00236

17. ATP:pyruvate,phosphate phosphotransferase (MNXR4389_i), EC 2.7.9.1
   pyruvate + ATP + phosphate <=> H(+) + diphosphate(3-) + AMP + phosphoenolpyruvate  (intracellular)
   Genes: ppdK [PALO_00745]
   KEGG R00206

18. ATP:pyruvate 2-O-phosphotransferase (MNXR4545_i), EC 2.7.1.40
   pyruvate + ATP <=> H(+) + ADP + phosphoenolpyruvate  (intracellular)
   Genes: pyk [PALO_06975] or ndk [PALO_06780]
   KEGG R00200

19. NTP:pyruvate O2-phosphotransferase (MNXR15015_i), EC 2.7.1.40
   pyruvate + ribonucleoside triphosphate <=> ribonucleoside diphosphate + phosphoenolpyruvate  (intracellular)
   Genes: pyk [PALO_06975]
   KEGG R02320

20. ATP:pyruvate,water phosphotransferase (MNXR4414_i), EC 2.7.9.2
   H2O + pyruvate + ATP <=> 2 H(+) + AMP + phosphoenolpyruvate + phosphate  (intracellular)
   Genes: pyk [PALO_06975]
   KEGG R00199

21. Acetate:CoA ligase (ADP-forming) (MNXR9724_i), EC 6.2.1.13
   CoA + acetate + ATP <=> acetyl-CoA(4-) + ADP + phosphate  (intracellular)
   Genes: acs [PALO_06515]
   KEGG R00229

22. acetyl-CoA:3-methyl-2-oxobutanoate C-acetyltransferase (thioester-hydrolysing, carboxymethyl-forming) (MNXR3135_i), EC 2.3.3.13, 4.1.3.12
   H2O + acetyl-CoA(4-) + 3-methyl-2-oxobutanoate <=> H(+) + CoA + (2S)-2-isopropylmalate(2-)  (intracellular)
   Genes: leuA [PALO_06365]
   KEGG R01213

23. Acetyl-CoA:formate C-acetyltransferase (MNXR4175_i), EC 1.97.1.4, 2.3.1.54
   CoA + pyruvate <=> acetyl-CoA(4-) + formate  (intracellular)
   Genes: PALO_RS00595 [PALO_00605] or PALO_RS00600 [PALO_00610] or PALO_RS00605 [PALO_00615] or PALO_RS02335 [PALO_02360] or lpdA [PALO_04850] or aceE [PALO_06100]
   KEGG R00212

24. pyruvate:ferredoxin 2-oxidoreductase (CoA-acetylating) (MNXR56605_i), EC 1.2.7.-, 1.2.7.1
   H(+) + CO(2) + reduced ferredoxin + acetyl-CoA(4-) <=> CoA + oxidized ferredoxin + pyruvate  (intracellular)
   Genes: PALO_RS00595 [PALO_00605] or PALO_RS00600 [PALO_00610] or PALO_RS00605 [PALO_00615] or PALO_RS02335 [PALO_02360] or lpdA [PALO_04850] or aceE [PALO_06100] or nifJ [PALO_09835]
   KEGG R01196

25. (S)-malate:NADP+ oxidoreductase (MNXR3468_i), EC 1.1.1.299, 1.1.1.82
   H(+) + oxaloacetate + NADPH <=> NADP(+) + (S)-malate  (intracellular)
   Genes: PALO_RS02235 [PALO_02260]
   KEGG R00343

26. Succinate:ubiquinone oxidoreductase (MNXR35686_i), EC 1.3.5.1
   succinate(2-) + Ubiquinone <=> Ubiquinol + fumarate(2-)  (intracellular)
   Genes: PALO_RS03915 [PALO_03910] or PALO_RS03920 [PALO_03915] or PALO_RS03925 [PALO_03920] or PALO_RS06350 [PALO_06310] or PALO_RS06355 [PALO_06315] or PALO_RS06360 [PALO_06320]
   KEGG R02164